394958.0 (lanl/friendlyNets): Thiamine metabolism
Organism: Clostridium taeniosporum
8 reactions and 6 genes.
The model file names no subsystems; reactions are grouped by the subsystem or pathway that their identifiers have in BiGG, VMH, KEGG or MetaCyc, so a group may be only a fragment of its pathway.

reaction | equation | compartment | EC | gene rule | PMID
rxn02484_c0: ATP:4-amino-5-hydroxymethyl-2-methylpyrimidine 5-phosphotransferase | Toxopyrimidine + ATP → 4-Amino-5-phosphomethyl-2-methylpyrimidine + ADP + H+ | cytosol | 2.7.1.49 | WP_069681305.1 | -
rxn03108_c0: ATP:4-amino-2-methyl-5-phosphomethylpyrimidine phosphotransferase | ATP + H+ + 4-Amino-5-phosphomethyl-2-methylpyrimidine → ADP + 4-Amino-2-methyl-5-diphosphomethylpyrimidine | cytosol | 2.7.4.7 | WP_069681305.1 | -
rxn02305_c0: 2-methyl-4-amino-5-hydroxymethylpyrimidine-diphosphate:4-methyl-5-(2-phosphoethyl)-thiazole 2-methyl-4-aminopyridine-5-methenyltransferase | 4-Methyl-5--2-phosphoethyl-thiazole + 4-Amino-2-methyl-5-diphosphomethylpyrimidine → Thiamine phosphate + PPi | cytosol | 2.5.1.3 | WP_069681195.1 | -
rxn23042_c0: thiamine-phosphate diphosphorylase | 2-(2-Carboxy-4-methylthiazol-5-yl)ethyl phosphate + 2 H+ + 4-Amino-2-methyl-5-diphosphomethylpyrimidine → CO2 + PPi + Thiamine phosphate | cytosol | 2.5.1.3 | WP_069681195.1 | -
rxn20643_c0: thiC (gene name) | S-Adenosyl-L-methionine + AIR ⇌ CO + Formate + L-Methionine + H+ + 4-Amino-5-phosphomethyl-2-methylpyrimidine + 5'-Deoxyadenosine | cytosol | 4.1.99.17 | WP_069681197.1 | -
rxn00440_c0: ATP:thiamine diphosphotransferase | Thiamin + ATP → TPP + AMP + H+ | cytosol | 2.7.6.2 | WP_069679389.1 | -
rxn03909_c0: 1-Deoxy-D-xylulose-5-phosphate pyruvate-lyase (carboxylating) | Pyruvate + H+ + Glyceraldehyde3-phosphate → CO2 + 1-deoxy-D-xylulose5-phosphate | cytosol | 2.2.1.7 | WP_069680045.1 | -
rxn03075_c0: ATP:4-methyl-5-(2-hydroxyethyl)-thiazole 2-phosphotransferase | 4-Methyl-5--2-hydroxyethyl-thiazole + ATP → ADP + H+ + 4-Methyl-5--2-phosphoethyl-thiazole | cytosol | 2.7.1.50 | WP_069681196.1 | -

Genes: WP_069681195.1, WP_069681305.1, WP_069679389.1, WP_069680045.1, WP_069681196.1, WP_069681197.1